SRR9275470.asm1 (Gibbons-Lab/2021_microbiome_course_data): Fatty Acid Metabolism
Organism: an organism or community that the file does not name
64 reactions and 12 genes.
The model file names no subsystems; reactions are grouped by the subsystem or pathway that their identifiers have in BiGG, VMH, KEGG or MetaCyc, so a group may be only a fragment of its pathway.

1. 3 hydroxyacyl CoA dehydratase  3 hydroxyheptanoyl CoA
   H2O + Hep 2 enoyl CoA ⇌ 3 Hydroxyheptanoyl CoA  (cytosol)
   Genes: k141_124_24

2. 3 hydroxyacyl CoA dehydrogenase   3 oxoheptaryl CoA
   3 Hydroxyheptanoyl CoA + NAD+ → 3 oxoheptanoyl CoA + H+ + NADH  (cytosol)
   Genes: k141_124_24

3. 3 hydroxyacyl CoA dehydratase  3 hydroxynonanoyl CoA
   H2O + Nona 2 enoyl CoA ⇌ 3 Hydroxynonanoyl CoA  (cytosol)
   Genes: k141_124_24

4. 3 hydroxyacyl CoA dehydrogenase  3 oxononaryl CoA
   3 Hydroxynonanoyl CoA + NAD+ → 3 Oxononanoyl CoA + H+ + NADH  (cytosol)
   Genes: k141_124_24

5. 3 hydroxyacyl CoA dehydratase  3 hydroxyphenyldecanoyl CoA
   H2O + Phenyl deca 2 enoyl CoA ⇌ 3 Hydroxyphenyldecanoyl CoA  (cytosol)
   Genes: k141_124_24

6. 3 hydroxyacyl CoA dehydrogenase  3 oxophenydecanoyl CoA
   3 Hydroxyphenyldecanoyl CoA + NAD+ → 3 Oxophenyldecanoyl CoA + H+ + NADH  (cytosol)
   Genes: k141_124_24

7. 3 hydroxyacyl CoA dehydratase  3 hydroxyphenylnonanoyl CoA
   H2O + Phenyl nona 2 enoyl CoA ⇌ 3 Hydroxyphenylnonanoyl CoA  (cytosol)
   Genes: k141_124_24

8. 3 hydroxyacyl CoA dehydrogenase  3 oxophenynonanoyl CoA
   3 Hydroxyphenylnonanoyl CoA + NAD+ → 3 Oxophenylnonanoyl CoA + H+ + NADH  (cytosol)
   Genes: k141_124_24

9. 3 hydroxyacyl CoA dehydratase  3 hydroxyphenyloctanoyl CoA
   H2O + Phenyl octa 2 enoyl CoA ⇌ 3 Hydroxyphenyloctanoyl CoA  (cytosol)
   Genes: k141_124_24

10. 3 hydroxyacyl CoA dehydrogenase  3 oxophenyoctanoyl CoA
   3 Hydroxyphenyloctanoyl CoA + NAD+ → 3 Oxophenyloctanoyl CoA + H+ + NADH  (cytosol)
   Genes: k141_124_24

11. 3 hydroxyacyl CoA dehydratase  3 hydroxyphenylheptanoyl CoA
   H2O + Phenyl hepta 2 enoyl CoA ⇌ 3 Hydroxyphenylheptanoyl CoA  (cytosol)
   Genes: k141_124_24

12. 3 hydroxyacyl CoA dehydrogenase  3 oxophenyheptanoyl CoA
   3 Hydroxyphenylheptanoyl CoA + NAD+ → 3 Oxophenylheptanoyl CoA + H+ + NADH  (cytosol)
   Genes: k141_124_24

13. 3 hydroxyacyl CoA dehydratase  3 hydroxyphenylhexanoyl CoA
   H2O + Phenyl hexa 2 enoyl CoA ⇌ 3 Hydroxyphenylhexanoyl CoA  (cytosol)
   Genes: k141_124_24

14. 3 hydroxyacyl CoA dehydrogenase  3 oxophenyhexanoyl CoA
   3 Hydroxyphenylhexanoyl CoA + NAD+ → 3 Oxophenylhexanoyl CoA + H+ + NADH  (cytosol)
   Genes: k141_124_24

15. 3 hydroxyacyl CoA dehydratase  3 hydroxyphenylpentanoyl CoA
   H2O + Phenyl pent 2 enoyl CoA ⇌ 3 Hydroxyphenylpentanoyl CoA  (cytosol)
   Genes: k141_124_24

16. 3 hydroxyacyl CoA dehydrogenase  3 oxophenypentanoyl CoA
   3 Hydroxyphenylpentanoyl CoA + NAD+ → 3 Oxophenylpentanoyl CoA + H+ + NADH  (cytosol)
   Genes: k141_124_24

17. 3 hydroxyacyl CoA dehydratase  3 hydroxyphenylbutyryl CoA
   H2O + 4 Phenyl but 2 enoyl CoA ⇌ 3 Hydroxyphenylbutanoyl CoA  (cytosol)
   Genes: k141_124_24

18. 3 hydroxyacyl CoA dehydrogenase  3 oxophenybutyryl CoA
   3 Hydroxyphenylbutanoyl CoA + NAD+ → 3 Oxophenylbutanoyl CoA + H+ + NADH  (cytosol)
   Genes: k141_124_24

19. 3 hydroxyacyl CoA dehydratase  3 hydroxy 6 acetylthiohexanoyl CoA
   6 acetylthiohex 2 enoyl CoA + H2O ⇌ 3 Hydroxy 6 acetylthiohexanoyl CoA  (cytosol)
   Genes: k141_124_24

20. 3 hydroxyacyl CoA dehydrogenase  3 oxo 6acetylthiohexanoyl CoA
   3 Hydroxy 6 acetylthiohexanoyl CoA + NAD+ → 3 Oxo 6 acetylthiohexanoyl CoA + H+ + NADH  (cytosol)
   Genes: k141_124_24

21. 3 hydroxyacyl CoA dehydratase  3 hydroxy  7Z  tetradecenyl CoA
   S 3 hydroxy 7Z tetradecenyl CoA ⇌ H2O + Trans cis tetradeca 2 7 dienoyl CoA  (cytosol)
   Genes: k141_124_24

22. Acyl CoA dehydrogenase  cis tetradec 7 enoyl CoA
   FAD + Tetradecenoyl-CoA (n-C14:1CoA) ⇌ FADH2 + Trans cis tetradeca 2 7 dienoyl CoA  (cytosol)

23. 3 hydroxyacyl CoA dehydratase  3 hydroxy  5Z  dodedecenyl CoA
   S 3 hydroxy 5Z dodedecenyl CoA ⇌ Trans cis dodedeca 2 5 dienoyl CoA + H2O  (cytosol)
   Genes: k141_124_24

24. Acyl CoA dehydrogenase  cis dodedec 5 enoyl CoA  C121d5
   Cis dodedec 5 enoyl CoA + FAD + H+ ⇌ Trans cis dodedeca 2 5 dienoyl CoA + FADH2  (cytosol)

25. 3 hydroxyacyl CoA dehydratase  3 hydroxy  5Z  tetradecenyl CoA
   3-hydroxy-(5Z)-dodecenoyl-CoA ⇌ H2O + Trans cis tetradeca 2 5 dienoyl CoA  (cytosol)
   Genes: k141_124_24

26. 3 hydroxyacyl CoA dehydratase  3 hydroxy  5Z 8Z  tetradec dienyl CoA
   S 3 hydroxy 5Z 8Z tetradecedienyl CoA ⇌ H2O + Trans cis cis tetradec 2 5 8 trienoyl CoA  (cytosol)
   Genes: k141_124_24

27. 3 hydroxyacyl CoA dehydratase  3 hydroxy  6Z  dodedecenyl CoA
   S 3 hydroxy 6Z dodedecenyl CoA ⇌ Trans cis dodedec 2 6 dienoyl CoA + H2O  (cytosol)
   Genes: k141_124_24

28. 3 hydroxyacyl CoA dehydratase  3 hydroxy  4Z  decenyl CoA
   3 Hydroxy 4Z decenoyl CoA ⇌ 2 trans 4 cis decadienoyl CoA + H2O  (cytosol)
   Genes: k141_124_24

29. 2 4 dienoyl CoA reductase
   2 trans 4 cis decadienoyl CoA + H+ + NADPH → Trans-Dec-2-enoyl-CoA + NADP+  (cytosol)
   Genes: k141_72_12

30. Acyl CoA dehydrogenase  4 cis decenoyl CoA
   4 cis decenoyl CoA + FAD + 2 H+ ⇌ 2 trans 4 cis decadienoyl CoA + FADH2  (cytosol)

31. Linoleoyl-CoA hydrolase (18:2(9Z,12Z)), EC 3.1.2.2
   H2O + Linoleic coenzyme A → CoA + H+ + Linoleic acid (all cis C18:2) n-6  (cytosol)
   Genes: k141_90_40

32. Fatty acid  CoA ligase  tetradecenoate, EC 6.2.1.3
   ATP + CoA + Tetradecenoate (n-C14:1) → AMP + Diphosphate + Tetradecenoyl-CoA (n-C14:1CoA)  (cytosol)
   Genes: k141_114_56 or k141_45_18 or k141_64_42 or k141_86_35 or k141_97_46

33. Fatty acid  CoA ligase  hexanoate
   ATP + CoA + Hexanoate (n-C6:0) → AMP + Hexanoyl-CoA (n-C6:0CoA) + Diphosphate  (cytosol)

34. 3 hydroxyacyl CoA dehydrogenase  3 oxo  7Z  tetradecenyl CoA
   S 3 hydroxy 7Z tetradecenyl CoA + NAD+ → 3 oxo 7Z tetradecenyl CoA + H+ + NADH  (cytosol)
   Genes: k141_124_24

35. Acetyl CoA C acyltransferase  cis dodedec 5 enoyl CoA  C121d5
   3 oxo 7Z tetradecenyl CoA + CoA → Acetyl-CoA + Cis dodedec 5 enoyl CoA  (cytosol)

36. Fatty acid synthase  n C80   lumped reaction, EC 2.3.1.85
   Acetyl-CoA + 8 H+ + 3 Malonyl CoA + 6 NADPH → 3 CO2 + 4 CoA + 2 H2O + 6 NADP+ + Octanoate (n-C8:0)  (cytosol)
   Genes: k141_81_6 or (k141_81_6 and k141_98_43)

37. Fatty acid synthase  n C100, EC 2.3.1.85
   3 H+ + Malonyl CoA + 2 NADPH + Octanoate (n-C8:0) → CO2 + CoA + Decanoate (n-C10:0) + H2O + 2 NADP+  (cytosol)
   Genes: k141_81_6 or (k141_81_6 and k141_98_43)

38. Fatty acid synthase  n C120, EC 2.3.1.85
   Decanoate (n-C10:0) + 3 H+ + Malonyl CoA + 2 NADPH → CO2 + CoA + Dodecanoate (n-C12:0) + H2O + 2 NADP+  (cytosol)
   Genes: k141_81_6 or (k141_81_6 and k141_98_43)

39. Fatty acid synthase  n C140, EC 2.3.1.85
   Dodecanoate (n-C12:0) + 3 H+ + Malonyl CoA + 2 NADPH → CO2 + CoA + H2O + 2 NADP+ + Tetradecanoate (n-C14:0)  (cytosol)
   Genes: k141_81_6 or (k141_81_6 and k141_98_43)

40. Fatty acid oxidation (tetradecanoate)
   ATP + 7 CoA + 6 FAD + 6 H2O + 6 NAD+ + Tetradecanoate (n-C14:0) → 7 Acetyl-CoA + AMP + 6 FADH2 + 6 H+ + 6 NADH + Diphosphate  (cytosol)
   Genes: k141_124_24

41. Fatty acid synthase  n C160, EC 2.3.1.85
   3 H+ + Malonyl CoA + 2 NADPH + Tetradecanoate (n-C14:0) → CO2 + CoA + H2O + Hexadecanoate (n-C16:0) + 2 NADP+  (cytosol)
   Genes: k141_81_6 or (k141_81_6 and k141_98_43)

42. Fatty acid oxidation (n-C16:0)
   ATP + 8 CoA + 7 FAD + 7 H2O + Hexadecanoate (n-C16:0) + 7 NAD+ → 8 Acetyl-CoA + AMP + 7 FADH2 + 7 H+ + 7 NADH + Diphosphate  (cytosol)
   Genes: k141_124_24

43. Fatty acid synthase  n C180, EC 2.3.1.85
   3 H+ + Hexadecanoate (n-C16:0) + Malonyl CoA + 2 NADPH → CO2 + CoA + H2O + 2 NADP+ + Octadecanoate (n-C18:0)  (cytosol)
   Genes: k141_81_6 or (k141_81_6 and k141_98_43)

44. Fatty acid oxidation (octadecanoate)
   ATP + 9 CoA + 8 FAD + 8 H2O + 8 NAD+ + Octadecanoate (n-C18:0) → 9 Acetyl-CoA + AMP + 8 FADH2 + 8 H+ + 8 NADH + Diphosphate  (cytosol)
   Genes: k141_124_24

45. Fatty acid synthase  n C181
   4 H+ + Hexadecanoate (n-C16:0) + Malonyl CoA + 3 NADPH + O2 → CO2 + CoA + 3 H2O + 3 NADP+ + Octadecenoate (n-C18:1)  (cytosol)
   Genes: k141_81_6 and k141_98_43

46. FAO10
   ATP + 9 CoA + 7 FAD + 8 H2O + 8 NAD+ + Octadecenoate (n-C18:1) → 9 Acetyl-CoA + AMP + 7 FADH2 + 8 H+ + 8 NADH + Diphosphate  (cytosol)
   Genes: k141_124_24

47. Fatty acid synthase  n C161
   4 H+ + Malonyl CoA + 3 NADPH + O2 + Tetradecanoate (n-C14:0) → CO2 + CoA + 3 H2O + Hexadecenoate (n-C16:1) + 3 NADP+  (cytosol)
   Genes: k141_81_6 and k141_98_43

48. FAO11
   ATP + 8 CoA + 6 FAD + 7 H2O + Hexadecenoate (n-C16:1) + 7 NAD+ → 8 Acetyl-CoA + AMP + 6 FADH2 + 7 H+ + 7 NADH + Diphosphate  (cytosol)
   Genes: k141_124_24

49. Long-Chain-Fatty-Acid Coenzyme A Ligase
   ATP + CoA + Dodecanoate (n-C12:0) → AMP + Dodecanoyl-CoA (n-C12:0CoA) + Diphosphate  (cytosol)
   Genes: k141_114_56 or k141_45_18 or k141_64_42 or k141_86_35 or k141_97_46

50. 3 hydroxyacyl CoA dehydrogenase  3 oxo  5Z  dodedecenyl CoA
   S 3 hydroxy 5Z dodedecenyl CoA + NAD+ → 3 oxo 5Z dodedecenyl CoA + H+ + NADH  (cytosol)
   Genes: k141_124_24

51. Acetyl CoA C acyltransferase  cis dec 3 enoyl CoA  C101d3
   3 oxo 5Z dodedecenyl CoA + CoA → Acetyl-CoA + 1-decanoyl-CoA  (cytosol)

52. Decenyl coa cis trans isomerization  cis dec 3 enoyl CoA
   1-decanoyl-CoA → Trans-Dec-2-enoyl-CoA + H+  (cytosol)
   Genes: k141_124_24

53. 3 hydroxyacyl CoA dehydrogenase  3 oxo  5Z  tetradecenyl CoA
   3-hydroxy-(5Z)-dodecenoyl-CoA + NAD+ → 3 oxo 5Z tetradecenyl CoA + H+ + NADH  (cytosol)
   Genes: k141_124_24

54. 3 hydroxyacyl CoA dehydrogenase  3 oxo  5Z 8Z  tetradec dienyl CoA
   S 3 hydroxy 5Z 8Z tetradecedienyl CoA + NAD+ → 3 oxo 5Z 8Z tetradec dienyl CoA + H+ + NADH  (cytosol)
   Genes: k141_124_24

55. Acetyl CoA C acyltransferase  cis cis dodedec 3 6 dienoyl CoA
   3 oxo 5Z 8Z tetradec dienyl CoA + CoA → Acetyl-CoA + Cis cis dodedec 3 6 dienoyl CoA  (cytosol)

56. Cis trans isomerization  cis trans isomerization  3Z 6Z dodec dienoyl CoA
   Cis cis dodedec 3 6 dienoyl CoA → Trans cis dodedec 2 6 dienoyl CoA  (cytosol)
   Genes: k141_124_24

57. 3 hydroxyacyl CoA dehydrogenase  3 oxo  6Z  dodedecenyl CoA
   S 3 hydroxy 6Z dodedecenyl CoA + NAD+ → 3 oxo 6Z dodedecenyl CoA + H+ + NADH  (cytosol)
   Genes: k141_124_24

58. Acetyl CoA C acyltransferase  4 cis decenoyl CoA
   3 oxo 6Z dodedecenyl CoA + CoA → Acetyl-CoA + 4 cis decenoyl CoA  (cytosol)

59. 3 hydroxyacyl CoA dehydrogenase  3 oxo  4Z  decenyl CoA
   3 Hydroxy 4Z decenoyl CoA + NAD+ → 3 oxo 4Z decenoyl CoA + H+ + NADH  (cytosol)
   Genes: k141_124_24

60. Palmitoyl Coenzyme A Hydrolase
   H2O + Vaccenyl coenzyme A → CoA + H+ + Vaccenic acid  (cytosol)
   Genes: k141_90_40

61. Malonyl-CoA Decarboxylase cytoplasmic, EC 4.1.1.9
   H+ + Malonyl CoA → Acetyl-CoA + CO2  (cytosol)
   Genes: k141_81_7 and k141_81_8

62. PLCD
   H2O + Phosphatidyl 1D myo inositol → 1,2-Diacyl-sn-glycerol (dihexadecanoyl, n-C16:0) + H+ + 1D-myo-Inositol 1-phosphate  (cytosol)

63. Fatty acid CoA thioesterase  heptanoate
   H2O + Heptanoyl-COA → CoA + H+ + Heptanoate  (cytosol)
   Genes: k141_90_40

64. Acyl-CoA synthetase (7:0)
   ATP + CoA + Heptanoate → AMP + Heptanoyl-COA + Diphosphate  (cytosol)
   Genes: k141_45_18 or k141_86_35

Genes: k141_124_24, k141_72_12, k141_90_40, k141_114_56, k141_45_18, k141_64_42, k141_86_35, k141_97_46, k141_81_6, k141_98_43, k141_81_7, k141_81_8